# Nicotinate and nicotinamide metabolism - Oryza sativa japonica (Japanese rice) (RAPDB)
KEGG pathway dosa00760
Organism: Oryza sativa japonica (Japanese rice) (RAPDB) (Eukaryotes > Plants > Monocots > Grass family)
The steps and any description are KEGG's general ones. This genome's genes are matched to them by orthology.
Class: Metabolism > Metabolism of cofactors and vitamins

[NAD biosynthesis, aspartate => quinolinate => NAD (module M00115, partly present)]
1. L-Aspartate => Iminoaspartate. L-Aspartate + Oxygen <=> Iminoaspartate + Hydrogen peroxide (R00481, EC 1.4.3.16). Catalysed by L-aspartate oxidase: Os02g0134400.
2. Iminoaspartate => Quinolinate. Reaction R04292. No gene is listed for this step.
3. Quinolinate => Nicotinate D-ribonucleotide. Nicotinate D-ribonucleotide + Diphosphate + CO2 <=> Quinolinate + 5-Phospho-alpha-D-ribose 1-diphosphate (R03348, EC 2.4.2.19). Catalysed by nicotinate-nucleotide pyrophosphorylase (carboxylating): Os09g0553600.
4. Nicotinate D-ribonucleotide <=> Deamino-NAD+. ATP + Nicotinate D-ribonucleotide <=> Diphosphate + Deamino-NAD+ (R03005, EC 2.7.7.1, 2.7.7.18). Catalysed by nicotinamide mononucleotide adenylyltransferase: Os02g0814900.
5. Deamino-NAD+ => NAD+. ATP + Deamino-NAD+ + L-Glutamine + H2O <=> AMP + Diphosphate + NAD+ + L-Glutamate (R00257, EC 6.3.5.1). Catalysed by NAD+ synthase (glutamine-hydrolysing): Os07g0167100.

[Further reactions]
  Nicotinate D-ribonucleotide <=> Nicotinate. Nicotinate D-ribonucleotide + Diphosphate + ADP + Orthophosphate <=> Nicotinate + 5-Phospho-alpha-D-ribose 1-diphosphate + ATP + H2O + H+ (R01724, EC 6.3.4.21). Catalysed by nicotinate phosphoribosyltransferase: Os03g0837300, Os04g0429800.
  Nicotinate D-ribonucleotide => Nicotinate D-ribonucleoside. Nicotinate D-ribonucleotide + H2O <=> Nicotinate D-ribonucleoside + Orthophosphate (R03346, EC 3.1.3.5). Catalysed by 5'/3'-nucleotidase: Os01g0709400, Os07g0204500.
  Nicotinate D-ribonucleoside => Nicotinate. Nicotinate D-ribonucleoside + H2O <=> Nicotinate + D-Ribose (R10046, EC 3.2.2.3). Catalysed by uridine nucleosidase: Os03g0425200, Os08g0557900, Os09g0567900.
  Deamino-NAD+ => Nicotinate D-ribonucleotide. Deamino-NAD+ + H2O <=> AMP + Nicotinate D-ribonucleotide (R03004, EC 3.6.1.22, 3.6.1.9). Catalysed by ectonucleotide pyrophosphatase/phosphodiesterase family member 1/3: Os01g0196600; NAD+ diphosphatase: Os06g0141100; ADP-ribose/NAD+ diphosphatase: Os06g0634300.
  Nicotinamide => Nicotinate. Nicotinamide + H2O <=> Nicotinate + Ammonia (R01268, EC 3.5.1.19). Catalysed by nicotinamidase: Os02g0606800.
  NAD+ => Nicotinamide D-ribonucleotide. NAD+ + H2O <=> AMP + Nicotinamide D-ribonucleotide (R00103, EC 3.6.1.22, 3.6.1.9). Catalysed by ectonucleotide pyrophosphatase/phosphodiesterase family member 1/3: Os01g0196600; NAD+ diphosphatase: Os06g0141100; ADP-ribose/NAD+ diphosphatase: Os06g0634300.
  Nicotinamide D-ribonucleotide <=> NAD+. ATP + Nicotinamide D-ribonucleotide <=> Diphosphate + NAD+ (R00137, EC 2.7.7.1, 2.7.7.18). Catalysed by nicotinamide mononucleotide adenylyltransferase: Os02g0814900.
  NAD+ => NADP+. ATP + NAD+ <=> ADP + NADP+ (R00104, EC 2.7.1.23). Catalysed by NAD+ kinase: Os01g0957000, Os09g0345700, Os11g0191400.
  NAD+ => Nicotinamide. NAD+ + Histone N6-acetyl-L-lysine + H2O <=> Nicotinamide + Histone-L-lysine + O-Acetyl-ADP-ribose + H+ (R10633, EC 2.3.1.286). Catalysed by NAD-dependent protein deacetylase/lipoamidase sirtuin 4: Os12g0179800; NAD-dependent protein deacetylase sirtuin 6: Os04g0271000.
  NAD+ => Nicotinamide. NAD+ + Protein N6-acetyl-L-lysine + H2O <=> Nicotinamide + Protein lysine + O-Acetyl-ADP-ribose + H+ (R10634, EC 2.3.1.286). Catalysed by NAD-dependent protein deacetylase/lipoamidase sirtuin 4: Os12g0179800; NAD-dependent protein deacetylase sirtuin 6: Os04g0271000.
  Nicotinamide D-ribonucleotide => Nicotinamide-beta-riboside. Nicotinamide D-ribonucleotide + H2O <=> Nicotinamide-beta-riboside + Orthophosphate (R02323, EC 3.1.3.5). Catalysed by 5'/3'-nucleotidase: Os01g0709400, Os07g0204500.
  Nicotinamide-beta-riboside => Nicotinamide. Nicotinamide-beta-riboside + H2O <=> Nicotinamide + D-Ribose (R01273, EC 3.2.2.3). Catalysed by uridine nucleosidase: Os03g0425200, Os08g0557900, Os09g0567900.

[Compounds on the reference map, across all species]
NAD+; NADP+; Pyruvate; Succinate; L-Aspartate; Glycerone phosphate; Fumarate; Nicotinamide; Propanoate; Succinate semialdehyde; Nicotinate; 4-Aminobutanoate; Nicotinamide D-ribonucleotide; Nicotine; Deamino-NAD+; 2,3-Dimethylmaleate; 6-Hydroxynicotinate; (S)-6-Hydroxynicotine; 2,5-Dihydroxypyridine; Nicotinate D-ribonucleotide; 6-Hydroxypseudooxynicotine; Maleic acid; Maleamate; Methylitaconate; 1-Methylnicotinamide; 2-Methyleneglutarate; (R)-6-Hydroxynicotine; 2,6-Dihydroxypyridine; Nicotinamide-beta-riboside; 2,3,6-Trihydroxypyridine; (2R,3S)-2,3-Dimethylmalate; Quinolinate; 6-Oxo-1,4,5,6-tetrahydronicotinate; Nicotinurate; Iminoaspartate; Nicotinate D-ribonucleoside; N1-Methyl-2-pyridone-5-carboxamide; N1-Methyl-4-pyridone-5-carboxamide; 1-Methylpyrrolinium; 2,6-Dihydroxynicotinate; 2,6-Dihydroxypseudooxynicotine; 4-Methylaminobutyrate; 2,6-Dihydroxy-N-methylmyosmine; Blue pigment; 2-Formylglutarate; (R)-Nicotine; (S)-2-(Hydroxymethyl)glutarate; N-Formylmaleamic acid; 4-Oxo-1-(3-pyridyl)-1-butanone; 3-Succinoylpyridine; 6-Hydroxy-3-succinoylpyridine; Pseudooxynicotine; 3,3'-Bipyridine-2,2',5,5',6,6'-hexol; 5-(N-Methyl-4,5-dihydro-1H-pyrrol-2-yl)pyridin-2-ol; N-Methylmyosmine

[Related pathways]
  Citrate cycle (TCA cycle); Alanine, aspartate and glutamate metabolism; Tryptophan metabolism; Pyruvate metabolism; C5-Branched dibasic acid metabolism; Tropane, piperidine and pyridine alkaloid biosynthesis

[References]
  BEHRMAN EJ and STANIER RY. The bacterial oxidation of nicotinic acid. J Biol Chem 228:923-45 (1957)
  Alhapel A et al. Molecular and functional analysis of nicotinate catabolism in Eubacterium barkeri. Proc Natl Acad Sci U S A 103:12341-6 (2006) doi:10.1073/pnas.0601635103
  Baitsch D et al. Gene cluster on pAO1 of Arthrobacter nicotinovorans involved in degradation of the plant alkaloid nicotine: cloning, purification, and characterization of 2,6-dihydroxypyridine 3-hydroxylase. J Bacteriol 183:5262-7 (2001) doi:10.1128/JB.183.18.5262-5267.2001
  Sachelaru P et al. An alpha/beta-fold C--C bond hydrolase is involved in a central step of nicotine catabolism by Arthrobacter nicotinovorans. J Bacteriol 187:8516-9 (2005) doi:10.1128/JB.187.24.8516-8519.2005
  Gherna RL et al. The bacterial oxidation of nicotine. VI. The metabolism of 2,6-dihydroxypseudooxynicotine. J Biol Chem 240:3669-74 (1965) PMID:5835946
  Galeazzi L et al. Identification of nicotinamide mononucleotide deamidase of the bacterial pyridine nucleotide cycle reveals a novel broadly conserved amidohydrolase family. J Biol Chem 286:40365-75 (2011) doi:10.1074/jbc.M111.275818
